Pathway: Biosynthesis of amino acids - Acinetobacter yuyunsongii
KEGG pathway ayu01230
Organism: Acinetobacter yuyunsongii (Prokaryotes > Bacteria > other Gammaproteobacteria > Acinetobacter)
Genes are placed on KEGG's reference pathway by orthology. The organism may not use every step.
Only part of this genome's gene assignments is listed here.
Class: Pathway map

This map presents a modular architecture of the biosynthesis pathways of twenty amino acids, which may be viewed as consisting of the core part and its extensions. The core part is the KEGG module for conversion of three-carbon compounds from glyceraldehyde-3P to pyruvate, together with the pathways around serine and glycine. This KEGG module is the most conserved one in the KEGG MODULE database and is found in almost all the completely sequenced genomes. The extensions are the pathways containing the reaction modules RM001, RM033, RM032, and RM002 for biosynthesis of branched-chain amino acids (left) and basic amino acids (bottom), and the pathways for biosynthesis of histidine and aromatic amino acids (top right). It is interesting to note that the so-called essential amino acids that cannot be synthesized in human and other organisms generally appear in these extensions. Furthermore, the bottom extension of basic amino acids appears to be most divergent containing multiple pathways for lysine biosynthesis and multiple gene sets for arginine biosynthesis.

Lysine biosynthesis, succinyl-DAP pathway, aspartate => lysine (module M00016, complete in this genome):
Step 1: L-Aspartate => 4-Phospho-L-aspartate. Reaction R00480.
Step 2: 4-Phospho-L-aspartate => L-Aspartate 4-semialdehyde. L-Aspartate 4-semialdehyde + Orthophosphate + NADP+ <=> 4-Phospho-L-aspartate + NADPH + H+ (R02291, EC 1.2.1.11). Catalysed by aspartate-semialdehyde dehydrogenase: asd (ABLB98_02130).
Step 3: L-Aspartate 4-semialdehyde => (2S,4S)-4-Hydroxy-2,3,4,5-tetrahydrodipicolinate. Reaction R10147.
Step 4: (2S,4S)-4-Hydroxy-2,3,4,5-tetrahydrodipicolinate => 2,3,4,5-Tetrahydrodipicolinate. 2,3,4,5-Tetrahydrodipicolinate + NAD+ + H2O <=> (2S,4S)-4-Hydroxy-2,3,4,5-tetrahydrodipicolinate + NADH + H+ (R04198, EC 1.17.1.8). Catalysed by 4-hydroxy-tetrahydrodipicolinate reductase: dapB (ABLB98_13880). Alternatively: 2,3,4,5-Tetrahydrodipicolinate + NADP+ + H2O <=> (2S,4S)-4-Hydroxy-2,3,4,5-tetrahydrodipicolinate + NADPH + H+ (R04199, EC 1.17.1.8). Catalysed by 4-hydroxy-tetrahydrodipicolinate reductase: dapB.
Step 5: 2,3,4,5-Tetrahydrodipicolinate => N-Succinyl-2-L-amino-6-oxoheptanedioate. Succinyl-CoA + 2,3,4,5-Tetrahydrodipicolinate + H2O <=> CoA + N-Succinyl-2-L-amino-6-oxoheptanedioate (R04365, EC 2.3.1.117). Catalysed by 2,3,4,5-tetrahydropyridine-2,6-dicarboxylate N-succinyltransferase: dapD (ABLB98_09195).
Step 6: N-Succinyl-2-L-amino-6-oxoheptanedioate => N-Succinyl-LL-2,6-diaminoheptanedioate. Reaction R04475.
Step 7: N-Succinyl-LL-2,6-diaminoheptanedioate => LL-2,6-Diaminoheptanedioate. N-Succinyl-LL-2,6-diaminoheptanedioate + H2O <=> Succinate + LL-2,6-Diaminoheptanedioate (R02734, EC 3.5.1.18). Catalysed by succinyl-diaminopimelate desuccinylase: dapE (ABLB98_10595).
Step 8: LL-2,6-Diaminoheptanedioate <=> meso-2,6-Diaminoheptanedioate (R02735, EC 5.1.1.7). Catalysed by diaminopimelate epimerase: dapF (ABLB98_09490).
Step 9: meso-2,6-Diaminoheptanedioate => L-Lysine. Reaction R00451.

Pentose phosphate pathway, non-oxidative phase, fructose-6P => ribose-5P (module M00007, complete in this genome):
Step 1: D-Fructose 6-phosphate + D-Glyceraldehyde 3-phosphate <=> D-Erythrose 4-phosphate + D-Xylulose 5-phosphate (R01067, EC 2.2.1.1). Catalysed by transketolase: tkt (ABLB98_06390).
Step 2: D-Erythrose 4-phosphate + D-Fructose 6-phosphate <=> Sedoheptulose 7-phosphate + D-Glyceraldehyde 3-phosphate. Sedoheptulose 7-phosphate + D-Glyceraldehyde 3-phosphate <=> D-Erythrose 4-phosphate + D-Fructose 6-phosphate (R08575, EC 2.2.1.2). Catalysed by transaldolase: tal (ABLB98_08500).
Step 3: Sedoheptulose 7-phosphate + D-Glyceraldehyde 3-phosphate <=> D-Ribose 5-phosphate + D-Xylulose 5-phosphate (R01641, EC 2.2.1.1). Catalysed by transketolase: tkt.
Step 4: D-Xylulose 5-phosphate <=> D-Ribulose 5-phosphate. Reaction R01529.
Step 5: D-Ribulose 5-phosphate <=> D-Ribose 5-phosphate. D-Ribose 5-phosphate <=> D-Ribulose 5-phosphate (R01056, EC 5.3.1.6). Catalysed by ribose 5-phosphate isomerase A: rpiA (ABLB98_07415).

Isoleucine biosynthesis, threonine => 2-oxobutanoate => isoleucine (module M00570, complete in this genome):
Step 1: L-Threonine => 2-Oxobutanoate. L-Threonine <=> 2-Oxobutanoate + Ammonia (R00996, EC 4.3.1.19). Catalysed by threonine dehydratase: ilvA (ABLB98_07420).
Step 2: 2-Oxobutanoate => (S)-2-Aceto-2-hydroxybutanoate. Pyruvate + 2-Oxobutanoate <=> (S)-2-Aceto-2-hydroxybutanoate + CO2 (R08648, EC 2.2.1.6). Catalysed by acetolactate synthase I/III small subunit: ilvN (ABLB98_02275).
Step 3: (S)-2-Aceto-2-hydroxybutanoate <=> (R)-3-Hydroxy-3-methyl-2-oxopentanoate (R05069, EC 1.1.1.86). Catalysed by ketol-acid reductoisomerase: ilvC (ABLB98_02280).
Step 4: (R)-3-Hydroxy-3-methyl-2-oxopentanoate => (R)-2,3-Dihydroxy-3-methylpentanoate. (R)-2,3-Dihydroxy-3-methylpentanoate + NADP+ <=> (R)-3-Hydroxy-3-methyl-2-oxopentanoate + NADPH + H+ (R05068, EC 1.1.1.86). Catalysed by ketol-acid reductoisomerase: ilvC.
Step 5: (R)-2,3-Dihydroxy-3-methylpentanoate => (S)-3-Methyl-2-oxopentanoic acid. Reaction R05070.
Step 6: (S)-3-Methyl-2-oxopentanoic acid <=> L-Isoleucine. Reaction R02199.

Tryptophan biosynthesis, chorismate => tryptophan (module M00023, complete in this genome):
Step 1: Chorismate => Anthranilate. Chorismate + Ammonia <=> Anthranilate + Pyruvate + H2O (R00985, EC 4.1.3.27). Catalysed by anthranilate synthase component I: trpE (ABLB98_01310). Alternatively: Chorismate + L-Glutamine <=> Anthranilate + Pyruvate + L-Glutamate (R00986, EC 4.1.3.27). Catalysed by anthranilate synthase component I: trpE.
Step 2: Anthranilate => N-(5-Phospho-D-ribosyl)anthranilate. Reaction R01073.
Step 3: N-(5-Phospho-D-ribosyl)anthranilate => 1-(2-Carboxyphenylamino)-1-deoxy-D-ribulose 5-phosphate. Reaction R03509.
Step 4: 1-(2-Carboxyphenylamino)-1-deoxy-D-ribulose 5-phosphate => Indoleglycerol phosphate. Reaction R03508.
Step 5: Indoleglycerol phosphate => L-Tryptophan. L-Serine + Indoleglycerol phosphate <=> L-Tryptophan + D-Glyceraldehyde 3-phosphate + H2O (R02722, EC 4.2.1.20). Catalysed by tryptophan synthase alpha chain: trpA (ABLB98_10895).

Arginine biosynthesis, ornithine => arginine (module M00844, complete in this genome):
Step 1: Carbamoyl phosphate + L-Ornithine => L-Citrulline. Carbamoyl phosphate + L-Ornithine <=> Orthophosphate + L-Citrulline (R01398, EC 2.1.3.3). Catalysed by ornithine carbamoyltransferase: argF (ABLB98_06845).
Step 2: L-Citrulline + L-Aspartate => N-(L-Arginino)succinate. ATP + L-Citrulline + L-Aspartate <=> AMP + Diphosphate + N-(L-Arginino)succinate (R01954, EC 6.3.4.5). Catalysed by argininosuccinate synthase: argG (ABLB98_05515).
Step 3: N-(L-Arginino)succinate => L-Arginine + Fumarate. N-(L-Arginino)succinate <=> Fumarate + L-Arginine (R01086, EC 4.3.2.1). Catalysed by argininosuccinate lyase: argH (ABLB98_01235).

Cysteine biosynthesis, serine => cysteine (module M00021, complete in this genome):
Step 1: L-Serine => O-Acetyl-L-serine. L-Serine + Acetyl-CoA <=> O-Acetyl-L-serine + CoA (R00586, EC 2.3.1.30). Catalysed by serine O-acetyltransferase: cysE (ABLB98_08195).
Step 2: O-Acetyl-L-serine + Hydrogen sulfide => L-Cysteine. O-Acetyl-L-serine + Hydrogen sulfide <=> L-Cysteine + Acetate (R00897, EC 2.5.1.47). Catalysed by cysteine synthase: cysK (ABLB98_00880).

Citrate cycle, first carbon oxidation, oxaloacetate => 2-oxoglutarate (module M00010, complete in this genome):
Step 1: Oxaloacetate + Acetyl-CoA => Citrate. Citrate + CoA <=> Acetyl-CoA + H2O + Oxaloacetate (R00351, EC 2.3.3.1, 2.3.3.5). Catalysed by citrate synthase: gltA (ABLB98_10065); 2-methylcitrate synthase: prpC (ABLB98_00395).
Step 2: Citrate => Isocitrate. Reaction R01325 then R01900 or R01324.
Step 3: Isocitrate => 2-Oxoglutarate. Isocitrate + NADP+ <=> Oxalosuccinate + NADPH + H+ (R01899, EC 1.1.1.42). Catalysed by isocitrate dehydrogenase: icd (ABLB98_04140). Then: Oxalosuccinate <=> 2-Oxoglutarate + CO2 (R00268, EC 1.1.1.42). Catalysed by isocitrate dehydrogenase: icd. Alternatively: Isocitrate + NADP+ <=> 2-Oxoglutarate + CO2 + NADPH + H+ (R00267, EC 1.1.1.42). Catalysed by isocitrate dehydrogenase: icd.

Ornithine biosynthesis, glutamate => ornithine (module M00028, partly present):
Step 1: L-Glutamate => N-Acetyl-L-glutamate. Acetyl-CoA + L-Glutamate <=> CoA + N-Acetyl-L-glutamate (R00259, EC 2.3.1.1). Catalysed by amino-acid N-acetyltransferase: argA (ABLB98_00180).
Step 2: N-Acetyl-L-glutamate => N-Acetyl-L-glutamate 5-phosphate. ATP + N-Acetyl-L-glutamate <=> ADP + N-Acetyl-L-glutamate 5-phosphate (R02649, EC 2.7.2.8). Catalysed by acetylglutamate kinase: argB (ABLB98_03680).
Step 3: N-Acetyl-L-glutamate 5-phosphate => N-Acetyl-L-glutamate 5-semialdehyde. N-Acetyl-L-glutamate 5-semialdehyde + Orthophosphate + NADP+ <=> N-Acetyl-L-glutamate 5-phosphate + NADPH + H+ (R03443, EC 1.2.1.38). Catalysed by N-acetyl-gamma-glutamyl-phosphate reductase: argC (ABLB98_07400).
Step 4: N-Acetyl-L-glutamate 5-semialdehyde => N-Acetylornithine. Reaction R02283.
Step 5: N-Acetylornithine => L-Ornithine. Reaction R00669 or R02282.

Threonine biosynthesis, aspartate => homoserine => threonine (module M00018, partly present):
Step 1: L-Aspartate => 4-Phospho-L-aspartate. Reaction R00480.
Step 2: 4-Phospho-L-aspartate => L-Aspartate 4-semialdehyde. Reaction R02291 (asd), as in step 2 of module M00016.
Step 3: L-Aspartate 4-semialdehyde => L-Homoserine. Reaction R01773 or R01775.
Step 4: L-Homoserine => O-Phospho-L-homoserine. ATP + L-Homoserine <=> ADP + O-Phospho-L-homoserine (R01771, EC 2.7.1.39). Catalysed by phosphoserine / homoserine phosphotransferase: thrH (ABLB98_10400).
Step 5: O-Phospho-L-homoserine => L-Threonine. O-Phospho-L-homoserine + H2O <=> L-Threonine + Orthophosphate (R01466, EC 4.2.3.1). Catalysed by threonine synthase: thrC (ABLB98_01150).

Serine biosynthesis, glycerate-3P => serine (module M00020, partly present):
Step 1: 3-Phospho-D-glycerate <=> 3-Phosphonooxypyruvate. Reaction R01513.
Step 2: 3-Phosphonooxypyruvate <=> O-Phospho-L-serine. O-Phospho-L-serine + 2-Oxoglutarate <=> 3-Phosphonooxypyruvate + L-Glutamate (R04173, EC 2.6.1.52). Catalysed by phosphoserine aminotransferase: serC (ABLB98_09425).
Step 3: O-Phospho-L-serine => L-Serine. O-Phospho-L-serine + H2O <=> L-Serine + Orthophosphate (R00582, EC 3.1.3.3). Catalysed by phosphoserine phosphatase: serB (ABLB98_13715); phosphoserine / homoserine phosphotransferase: thrH.

Proline biosynthesis, glutamate => proline (module M00015, partly present):
Step 1: L-Glutamate => L-Glutamyl 5-phosphate. ATP + L-Glutamate <=> ADP + L-Glutamyl 5-phosphate (R00239, EC 2.7.2.11). Catalysed by glutamate 5-kinase: proB (ABLB98_04720).
Step 2: L-Glutamyl 5-phosphate => L-Glutamate 5-semialdehyde. Reaction R03313.
Step 3: L-Glutamate 5-semialdehyde => (S)-1-Pyrroline-5-carboxylate. L-Glutamate 5-semialdehyde <=> (S)-1-Pyrroline-5-carboxylate + H2O (R03314). Non-enzymatic.
Step 4: (S)-1-Pyrroline-5-carboxylate => L-Proline. L-Proline + NADP+ <=> (S)-1-Pyrroline-5-carboxylate + NADPH + H+ (R01251, EC 1.5.1.2). Catalysed by pyrroline-5-carboxylate reductase: proC (ABLB98_11465).

Further reactions:
- Pyruvate => (S)-2-Acetolactate. (S)-2-Acetolactate + CO2 <=> 2 Pyruvate (R00226, EC 2.2.1.6). Catalysed by acetolactate synthase I/III small subunit: ilvN.
- (S)-2-Acetolactate <=> 3-Hydroxy-3-methyl-2-oxobutanoic acid (R05071, EC 1.1.1.86). Catalysed by ketol-acid reductoisomerase: ilvC.
- 3-Hydroxy-3-methyl-2-oxobutanoic acid => (R)-2,3-Dihydroxy-3-methylbutanoate. (R)-2,3-Dihydroxy-3-methylbutanoate + NADP+ <=> 3-Hydroxy-3-methyl-2-oxobutanoic acid + NADPH + H+ (R04440, EC 1.1.1.86). Catalysed by ketol-acid reductoisomerase: ilvC.
- Phosphoenolpyruvate + D-Erythrose 4-phosphate => 2-Dehydro-3-deoxy-D-arabino-heptonate 7-phosphate. Phosphoenolpyruvate + D-Erythrose 4-phosphate + H2O <=> 2-Dehydro-3-deoxy-D-arabino-heptonate 7-phosphate + Orthophosphate (R01826, EC 2.5.1.54). Catalysed by 3-deoxy-7-phosphoheptulonate synthase: ABLB98_07055.
- 2-Dehydro-3-deoxy-D-arabino-heptonate 7-phosphate => 3-Dehydroquinate. 2-Dehydro-3-deoxy-D-arabino-heptonate 7-phosphate <=> 3-Dehydroquinate + Orthophosphate (R03083, EC 4.2.3.4). Catalysed by 3-dehydroquinate synthase: aroB (ABLB98_12830).
- 3-Dehydroquinate => 3-Dehydroshikimate. 3-Dehydroquinate <=> 3-Dehydroshikimate + H2O (R03084, EC 4.2.1.10). Catalysed by 3-dehydroquinate dehydratase II: aroQ (ABLB98_06720).
- Shikimate => Shikimate 3-phosphate. ATP + Shikimate <=> ADP + Shikimate 3-phosphate (R02412, EC 2.7.1.71). Catalysed by shikimate kinase: aroK (ABLB98_12835).
- Glycerone phosphate <=> D-Glyceraldehyde 3-phosphate. D-Glyceraldehyde 3-phosphate <=> Glycerone phosphate (R01015, EC 5.3.1.1). Catalysed by triosephosphate isomerase (TIM): tpiA (ABLB98_01565).
- D-Glyceraldehyde 3-phosphate <=> 3-Phospho-D-glyceroyl phosphate. D-Glyceraldehyde 3-phosphate + Orthophosphate + NAD+ <=> 3-Phospho-D-glyceroyl phosphate + NADH + H+ (R01061, EC 1.2.1.12). Catalysed by glyceraldehyde 3-phosphate dehydrogenase (phosphorylating): ABLB98_08810.
- 3-Phospho-D-glycerate <=> 2-Phospho-D-glycerate. 2-Phospho-D-glycerate <=> 3-Phospho-D-glycerate (R01518, EC 5.4.2.12). Catalysed by 2,3-bisphosphoglycerate-independent phosphoglycerate mutase: gpmI (ABLB98_01110).
- L-Methionine => S-Adenosyl-L-methionine. Orthophosphate + Diphosphate + S-Adenosyl-L-methionine <=> ATP + L-Methionine + H2O (R00177, EC 2.5.1.6). Catalysed by S-adenosylmethionine synthetase: metK (ABLB98_06375).
- (R)-2-Methylmalate => 2-Methylmaleate. (R)-2-Methylmalate <=> 2-Methylmaleate + H2O (R03896, EC 4.2.1.35). Catalysed by 3-isopropylmalate/(R)-2-methylmalate dehydratase small subunit: leuD (ABLB98_02075).
- 2-Methylmaleate => D-erythro-3-Methylmalate. 2-Methylmaleate + H2O <=> D-erythro-3-Methylmalate (R03898, EC 4.2.1.35). Catalysed by 3-isopropylmalate/(R)-2-methylmalate dehydratase small subunit: leuD.
- D-erythro-3-Methylmalate => 2-Oxobutanoate. 2-Oxobutanoate + CO2 + NADH + H+ <=> D-erythro-3-Methylmalate + NAD+ (R00994, EC 1.1.1.85). Catalysed by 3-isopropylmalate dehydrogenase: leuB (ABLB98_02085).
- Chorismate <=> Prephenate (R01715, EC 5.4.99.5). Catalysed by chorismate mutase / prephenate dehydratase: pheA (ABLB98_06560).
- Prephenate => Phenylpyruvate. Prephenate <=> Phenylpyruvate + H2O + CO2 (R01373, EC 4.2.1.51). Catalysed by chorismate mutase / prephenate dehydratase: pheA.
- Phenylpyruvate => L-Phenylalanine. L-Phenylalanine + 2-Oxoglutarate <=> Phenylpyruvate + L-Glutamate (R00694, EC 2.6.1.9). Catalysed by histidinol-phosphate aminotransferase: hisC (ABLB98_02760).
- 3-(4-Hydroxyphenyl)pyruvate => L-Tyrosine. L-Tyrosine + 2-Oxoglutarate <=> 3-(4-Hydroxyphenyl)pyruvate + L-Glutamate (R00734, EC 2.6.1.9). Catalysed by histidinol-phosphate aminotransferase: hisC.
- L-Arogenate => L-Phenylalanine. L-Arogenate <=> L-Phenylalanine + H2O + CO2 (R00691, EC 4.2.1.51). Catalysed by chorismate mutase / prephenate dehydratase: pheA.
- 5-Phospho-alpha-D-ribose 1-diphosphate => 1-(5-Phospho-D-ribosyl)-ATP. 1-(5-Phospho-D-ribosyl)-ATP + Diphosphate <=> ATP + 5-Phospho-alpha-D-ribose 1-diphosphate (R01071, EC 2.4.2.17). Catalysed by ATP phosphoribosyltransferase: hisG (ABLB98_02745).
- 3-(Imidazol-4-yl)-2-oxopropyl phosphate => L-Histidinol phosphate. L-Histidinol phosphate + 2-Oxoglutarate <=> 3-(Imidazol-4-yl)-2-oxopropyl phosphate + L-Glutamate (R03243, EC 2.6.1.9). Catalysed by histidinol-phosphate aminotransferase: hisC.
- 3-Methyl-2-oxobutanoic acid => alpha-Isopropylmalate. alpha-Isopropylmalate + CoA <=> Acetyl-CoA + 3-Methyl-2-oxobutanoic acid + H2O (R01213, EC 2.3.3.13). Catalysed by 2-isopropylmalate synthase: leuA (ABLB98_12020).
- alpha-Isopropylmalate => (2R,3S)-3-Isopropylmalate. (2R,3S)-3-Isopropylmalate <=> alpha-Isopropylmalate (R10170, EC 4.2.1.33). Catalysed by 3-isopropylmalate/(R)-2-methylmalate dehydratase small subunit: leuD.
- (2R,3S)-3-Isopropylmalate => 4-Methyl-2-oxopentanoate. (2R,3S)-3-Isopropylmalate + NAD+ <=> 4-Methyl-2-oxopentanoate + CO2 + NADH + H+ (R10052, EC 1.1.1.85). Catalysed by 3-isopropylmalate dehydrogenase: leuB.
- L-Glutamine => L-Glutamate. 2 L-Glutamate + NADP+ <=> L-Glutamine + 2-Oxoglutarate + NADPH + H+ (R00114, EC 1.4.1.13). Catalysed by glutamate synthase (NADPH) large chain: gltB (ABLB98_12820).
- Glycine <=> L-Serine. 5,10-Methylenetetrahydrofolate + Glycine + H2O <=> Tetrahydrofolate + L-Serine (R00945, EC 2.1.2.1). Catalysed by glycine hydroxymethyltransferase: glyA (ABLB98_06330).
- L-Serine => Pyruvate. L-Serine <=> Pyruvate + Ammonia (R00220, EC 4.3.1.19). Catalysed by threonine dehydratase: ilvA.
- 2-Oxoglutarate <=> L-Glutamate. L-Alanine + 2-Oxoglutarate <=> Pyruvate + L-Glutamate (R00258, EC 2.6.1.2). Catalysed by alanine-synthesizing transaminase: ABLB98_08175.
- (S)-1-Pyrroline-5-carboxylate => L-Proline. L-Proline + NAD+ <=> (S)-1-Pyrroline-5-carboxylate + NADH + H+ (R01248, EC 1.5.1.2). Catalysed by pyrroline-5-carboxylate reductase: proC.
- O-Phospho-L-serine => L-Cysteine. O-Phospho-L-serine + Hydrogen sulfide <=> L-Cysteine + Orthophosphate (R07274, EC 2.5.1.47). Catalysed by cysteine synthase: cysK.
- O-Acetyl-L-serine => S-Sulfo-L-cysteine. O-Acetyl-L-serine + Thiosulfate <=> S-Sulfo-L-cysteine + Acetate (R03132, EC 2.5.1.144). Catalysed by S-sulfo-L-cysteine synthase (O-acetyl-L-serine-dependent): cysM (ABLB98_11650).
- L-Histidinol => L-Histidine. L-Histidinol + 2 NAD+ + H2O <=> L-Histidine + 2 NADH + 2 H+ (R01158, EC 1.1.1.23). Catalysed by histidinol dehydrogenase: hisD (ABLB98_02755).

Modules complete in this genome:
- Cysteine biosynthesis, serine => cysteine (M00021)
- Tryptophan biosynthesis, chorismate => tryptophan (M00023)
- Citrate cycle, first carbon oxidation, oxaloacetate => 2-oxoglutarate (M00010)
- Pentose phosphate pathway, non-oxidative phase, fructose-6P => ribose-5P (M00007)
- Lysine biosynthesis, succinyl-DAP pathway, aspartate => lysine (M00016)
- Isoleucine biosynthesis, threonine => 2-oxobutanoate => isoleucine (M00570)
- Arginine biosynthesis, ornithine => arginine (M00844)
